Carbohydrates and related molecules in an organism or community that the file does not name
Subsystem of SRR9220337.asm1 (Gibbons-Lab/2021_microbiome_course_data), a genome-scale metabolic model of an organism or community that the file does not name. It holds 18 reactions and 16 genes.
The model file names no subsystems; reactions are grouped by the subsystem or pathway that their identifiers have in BiGG, VMH, KEGG or MetaCyc, so a group may be only a fragment of its pathway.

reaction | equation | compartment | EC | gene rule | PMID
Aldehyde dehydrogenase  propanal  NAD | H2O + Nicotinamide adenine dinucleotide + Propanal -> 2 H+ + Nicotinamide adenine dinucleotide - reduced + Propionate (n-C3:0) | cytosol | - | k141_815_17 | -
Aldehyde dehydrogenase  aminoacetaldehyde  NAD | Aminoacetaldehyde C2H5NO + H2O + Nicotinamide adenine dinucleotide -> Glycine + 2 H+ + Nicotinamide adenine dinucleotide - reduced | cytosol | - | k141_815_17 | -
Aldehyde dehydrogenase  pentanal  NAD | H2O + Nicotinamide adenine dinucleotide + Pentanal -> 2 H+ + Nicotinamide adenine dinucleotide - reduced + Pentanoate | cytosol | 1.2.1.19, 1.2.1.24, 1.2.1.3 | k141_815_17 | -
Aldehyde dehydrogenase  hexanal  NAD | H2O + Hexanal + Nicotinamide adenine dinucleotide -> 2 H+ + Hexanoate (n-C6:0) + Nicotinamide adenine dinucleotide - reduced | cytosol | 1.2.1.3, 1.2.1.36, 1.2.1.48, 1.2.1.5 | k141_815_17 | -
Arabinose reductase | L-Arabinose + H+ + Nicotinamide adenine dinucleotide phosphate - reduced <-> L Arabinitol + Nicotinamide adenine dinucleotide phosphate | cytosol | 1.1.1.2, 1.1.1.21 | k141_237_23 | -
Beta glucosidase  cellobiose | Cellobiose + H2O -> 2 D-Glucose | extracellular space | 3.2.1.21, 3.2.1.74 | k141_518_52 or k141_687_38 | -
Beta glucosidase  methyl alpha D glucoside | H2O + Alpha Methyl D glucoside -> D-Glucose + Methanol | extracellular space | 3.2.1.21 | k141_518_52 | -
Beta glucosidase | H2O + Beta Methylglucoside -> D-Glucose + Methanol | extracellular space | 3.2.1.21 | k141_518_52 | -
Galactarate dehydratase | D Galactarate -> 5 Dehydro 4 deoxy D glucarate + H2O | cytosol | 4.2.1.42 | k141_196_14 | -
5 dehydro 4 deoxyglucarate aldolase | 5 Dehydro 4 deoxy D glucarate -> 2 Hydroxy 3 oxopropanoate + Pyruvate | cytosol | 4.1.2.20 | - | -
2 hydroxy 3 oxopropionate reductase  NAD | (R)-Glycerate + Nicotinamide adenine dinucleotide <-> 2 Hydroxy 3 oxopropanoate + H+ + Nicotinamide adenine dinucleotide - reduced | cytosol | 1.1.1.60 | k141_196_17 | -
Glucarate dehydratase | D-Glucarate -> 5 Dehydro 4 deoxy D glucarate + H2O | cytosol | 4.2.1.40 | k141_551_26 | -
Glyoxalate carboligase | 2 Glyoxylate + H+ -> 2 Hydroxy 3 oxopropanoate + CO2 | cytosol | 4.1.1.47 | k141_655_72 | -
Inositol catabolic reactions  lumped | 2-Inosose + ATP -> ADP + Dihydroxyacetone phosphate + 2 H+ + Malonate semialdehyde | cytosol | - | k141_196_3 and k141_466_251 | -
Methyl cis aconitase | 2-Methylcitrate <-> Methylisocitrate | cytosol | - | k141_678_15 | -
B phosphoglucomutase | Beta D glucose 6 phosphate <-> Beta D Glucose 1 phosphate | cytosol | 5.4.2.6 | k141_219_12 or k141_229_3 | -
Salicin 6 phosphate glucohydrolase | H2O + Salicin 6-phosphate -> 2 Hydroxymethyl phenol + D-Glucose 6-phosphate | cytosol | 3.2.1.86 | k141_416_29 or k141_685_39 or k141_687_38 or (k141_685_39 and k141_687_38) | -
Tartrate decarboxylase | H+ + L-tartrate -> CO2 + (R)-Glycerate | cytosol | 4.1.1.73 | k141_669_38 | -